Viral life cycle - HIV-1 - Bifidobacterium breve DSM 20213 = JCM 1192
KEGG pathway bbrd03250
Organism: Bifidobacterium breve DSM 20213 = JCM 1192 (Prokaryotes > Bacteria > Actinomycetota > Bifidobacterium)
Genes are placed on KEGG's reference pathway by orthology. The organism may not use every step.
Class: Genetic Information Processing > Information processing in viruses

[Genes]
  BBBR_1157: peptidyl-prolyl cis-trans isomerase [K03767; EC 5.2.1.8]
